Cardiolipin Biosynthesis CL(i-13:0/16:0/i-16:0/i-19:0) (SMP0235557)

Organism: Homo sapiens
Category: Metabolite Pathway / Metabolic

Reactions among these elements:
1. Dihydroxyacetone phosphate + NADH => Glycerol 3-phosphate + NAD; catalyst: Glycerol-3-phosphate dehydrogenase [NAD(+)], cytoplasmic (GPD1)
2. Isotridecanoyl-CoA + Glycerol 3-phosphate => Coenzyme A + LysoPA(i-13:0/0:0); catalyst: Glycerol-3-phosphate acyltransferase (GPAM)

Proteins:
Glycerol-3-phosphate dehydrogenase [NAD(+)], cytoplasmic (GPD1, P21695); 1-Acyl-sn-glycerol-3-phosphate acyltransferase epsilon (AGPAT5, Q9NUQ2); Phosphatidate cytidylyltransferase 2 (CDS2, O95674); CDP-diacylglycerol--glycerol-3-phosphate 3-phosphatidyltransferase, mitochondrial (PGS1, Q32NB8); Phosphatidylglycerophosphatase and protein-tyrosine phosphatase 1 (PTPMT1, Q8WUK0); Cardiolipin synthase (CRLS1, Q9UJA2); Glycerol-3-phosphate acyltransferase

Genes in the diagram:
GPAM

Metabolites:
CDP-DG(i-16:0/i-19:0); Coenzyme A; Cytidine monophosphate; Cytidine triphosphate; Dihydroxyacetone phosphate; Glycerol 3-phosphate; Hydrogen Ion; Isotridecanoyl-CoA; LysoPA(i-13:0/0:0); NAD; NADH; PG(16:0/16:0); Phosphate; Pyrophosphate; Water

Description:
Cardiolipin (CL) is an important component of the inner mitochondrial membrane where it constitutes about 20% of the total lipid composition. It is essential for the optimal function of numerous enzymes that are involved in mitochondrial energy metabolism (Wikipedia). Cardiolipin biosynthesis occurs mainly in the mitochondria, but there also exists an alternative synthesis route for CDP-diacylglycerol that takes place in the endoplasmic reticulum. This second route may supplement this pathway. All membrane-localized enzymes are coloured dark green in the image. First, dihydroxyacetone phosphate (or glycerone phosphate) from glycolysis is used by the cytosolic enzyme glycerol-3-phosphate dehydrogenase [NAD(+)] to synthesize sn-glycerol 3-phosphate. Second, the mitochondrial outer membrane enzyme glycerol-3-phosphate acyltransferase esterifies an acyl-group to the sn-1 position of sn-glycerol 3-phosphate to form 1-acyl-sn-glycerol 3-phosphate (lysophosphatidic acid or LPA). Third, the enzyme 1-acyl-sn-glycerol-3-phosphate acyltransferase converts LPA into phosphatidic acid (PA or 1,2-diacyl-sn-glycerol 3-phosphate) by esterifying an acyl-group to the sn-2 position of the glycerol backbone. PA is then transferred to the inner mitochondrial membrane to continue cardiolipin synthesis. Fourth, magnesium-dependent phosphatidate cytidylyltransferase catalyzes the conversion of PA into CDP-diacylglycerol. Fifth, CDP-diacylglycerol--glycerol-3-phosphate 3-phosphatidyltransferase synthesizes phosphatidylglycerophosphate (PGP). Sixth, phosphatidylglycerophosphatase and protein-tyrosine phosphatase dephosphorylates PGP to form phosphatidylglycerol (PG). Last, cardiolipin synthase catalyzes the synthesis of cardiolipin by transferring a phosphatidyl group from a second CDP-diacylglycerol to PG. It requires a divalent metal cation cofactor.

References:
PMID 16678169, PMID 21173190, PMID 22409430, PMID 18238778, PMID 16460752, PMID 24549054, PMID 7772607, PMID 14702039, PMID 17974005